Glycolysis/gluconeogenesis in Escherichia coli PA19
Subsystem of AGORA2 Escherichia coli PA19, a genome-scale metabolic model of Escherichia coli PA19, version 2.01. It holds 33 reactions and 42 genes.

1. 6-phospho-beta-glucosidase, EC 3.2.1.86
   Water + Salicin 6-phosphate -> 2-(Hydroxymethyl)phenol + D-Glucose 6-phosphate  (cytosol)
   Genes: BB98_RS07670
   MetaNetX MNXR68225

2. alpha-D-Glucose 6-phosphate ketol-isomerase, EC 5.3.1.9
   D-Glucose 6-phosphate <-> beta-D-glucose 6-phosphate  (cytosol)
   Genes: BB98_RS01705
   MetaNetX MNXR69084

3. beta-D-Glucose 6-phosphate ketol-isomerase, EC 5.3.1.9
   beta-D-glucose 6-phosphate <-> D-Fructose 6-phosphate  (cytosol)
   Genes: BB98_RS01705
   MetaNetX MNXR82946

4. Phosphofructokinase, EC 2.7.1.11
   ATP + D-Fructose 6-phosphate -> ADP + D-Fructose 1,6-bisphosphate + proton  (cytosol)
   Genes: 1051351.3.2162_23.peg or 1051351.3.4737_22.peg
   MetaNetX MNXR102507

5. Fructose-Bisphosphate Aldolase, EC 4.1.2.13
   D-Fructose 1,6-bisphosphate <-> Dihydroxyacetone phosphate + Glyceraldehyde 3-phosphate  (cytosol)
   Genes: 1051351.3.2649_4.peg or 1051351.3.3585_5.peg or 1051351.3.4158_5.peg
   Rhea 14732; KEGG R01068; MetaNetX MNXR99459

6. Triose-Phosphate Isomerase, EC 5.3.1.1
   Dihydroxyacetone phosphate <-> Glyceraldehyde 3-phosphate  (cytosol)
   Genes: 1051351.3.4741_45.peg
   KEGG R01015; MetaNetX MNXR104918

7. Glyceraldehyde-3-Phosphate Dehydrogenase, EC 1.2.1.12, 1.2.1.59
   Glyceraldehyde 3-phosphate + Nicotinamide adenine dinucleotide + hydrogenphosphate <-> 3-Phospho-D-glyceroyl phosphate + proton + Nicotinamide adenine dinucleotide - reduced  (cytosol)
   Genes: BB98_RS15405 or BB98_RS13720
   Rhea 10303; KEGG R01061; MetaNetX MNXR100040

8. Acylphosphatase, EC 3.6.1.7
   3-Phospho-D-glyceroyl phosphate + Water -> 3-Phospho-D-glycerate + proton + hydrogenphosphate  (cytosol)
   Genes: BB98_RS18405
   KEGG R01515; MetaNetX MNXR95410

9. Phosphoglycerate Kinase, EC 2.7.2.3
   3-Phospho-D-glycerate + ATP <-> 3-Phospho-D-glyceroyl phosphate + ADP  (cytosol)
   Genes: 1051351.3.3586_30.peg
   Rhea 14804; KEGG R01512; MetaNetX MNXR102538

10. Phosphoglycerate Mutase, EC 5.4.2.1, 5.4.2.11, 5.4.2.12
   D-Glycerate 2-phosphate <-> 3-Phospho-D-glycerate  (cytosol)
   Genes: 1051351.3.4312_34.peg or 1051351.3.81_33.peg or 1051351.3.894_33.peg
   Rhea 15904; KEGG R01518; MetaNetX MNXR102547

11. Fructose-Bisphosphatase, EC 3.1.3.11
   D-Fructose 1,6-bisphosphate + Water -> D-Fructose 6-phosphate + hydrogenphosphate  (cytosol)
   Genes: 1051351.3.3595_10.peg or 1051351.3.4747_10.peg or 1051351.3.5080_8.peg
   MetaNetX MNXR99465

12. Glucose-6-Phosphate Isomerase, EC 5.3.1.9
   D-Glucose 6-phosphate <-> D-Fructose 6-phosphate  (cytosol)
   Genes: 1051351.3.4851_27.peg
   MetaNetX MNXR102535

13. phosphoglucomutase, EC 5.4.2.2
   beta D-Glucose 1-phosphate <-> beta-D-glucose 6-phosphate  (cytosol)
   Genes: BB98_RS15660
   MetaNetX MNXR6562

14. Phosphoglucomutase, EC 5.4.2.2, 5.4.2.5, 5.4.2.8
   D-Glucose 1-phosphate <-> D-Glucose 6-phosphate  (cytosol)
   Genes: BB98_RS19905
   KEGG R08639; MetaNetX MNXR102548

15. Salicin 6 phosphate glucohydrolase, EC 3.2.1.86
   Water + Salicin 6-phosphate -> 2-(Hydroxymethyl)phenol + beta-D-glucose 6-phosphate  (cytosol)
   Genes: BB98_RS08645 or BB98_RS07670
   MetaNetX MNXR54928

16. Arbutin 6-phosphate glucohydrolase, EC 3.2.1.86
   Arbutin 6-phosphate + Water -> D-Glucose 6-phosphate + Hydroquinone  (cytosol)
   Genes: BB98_RS07670
   MetaNetX MNXR80352

17. Arbutin 6-phosphate glucohydrolase, EC 3.2.1.86
   Arbutin 6-phosphate + Water -> beta-D-glucose 6-phosphate + Hydroquinone  (cytosol)
   Genes: BB98_RS08645 or BB98_RS07670
   MetaNetX MNXR79708

18. Acetyl Coenzyme A Synthetase, EC 6.2.1.1
   Acetate + ATP + Coenzyme A -> Acetyl-CoA + AMP + Diphosphate  (cytosol)
   Genes: BB98_RS01430
   Rhea 23179; KEGG R00235; MetaNetX MNXR95413

19. pyruvate dehydrogenase (dihydrolipoamide) reversible, EC 2.3.1.12
   S-Acetyldihydrolipoamide + Coenzyme A <-> Acetyl-CoA + dihydrolipoamide  (cytosol)
   Genes: BB98_RS22700
   MetaNetX MNXR55828

20. pyruvate dehydrogenase (dihydrolipoamide dehydrogenase), EC 1.8.1.4
   dihydrolipoamide + Nicotinamide adenine dinucleotide -> proton + lipoamide + Nicotinamide adenine dinucleotide - reduced  (cytosol)
   Genes: BB98_RS22695 or BB98_RS22695 or BB98_RS21725
   MetaNetX MNXR55548

21. alcohol dehydrogenase (ethanol), EC 1.1.1.1, 1.1.1.71
   Ethanol + Nicotinamide adenine dinucleotide <-> Acetaldehyde + proton + Nicotinamide adenine dinucleotide - reduced  (cytosol)
   Genes: BB98_RS04300 or BB98_RS23535 or BB98_RS16225 or BB98_RS00490 or BB98_RS21585
   Rhea 25293; KEGG R00754; MetaNetX MNXR95725

22. 6-phospho-beta-glucosidase, EC 3.2.1.86
   6-Phospho-beta-D-glucosyl-(1,4)-D-glucose + Water -> D-Glucose 6-phosphate + D-glucose  (cytosol)
   Genes: BB98_RS07670
   MetaNetX MNXR93692

23. aldose 1-epimerase (glucose), reversible, EC 5.1.3.3
   beta D-glucose <-> D-glucose  (cytosol)
   Genes: BB98_RS19585
   MetaNetX MNXR93728

24. Hexokinase (D-Glucose:ATP), EC 2.7.1.1, 2.7.1.2
   ATP + D-glucose -> ADP + D-Glucose 6-phosphate + proton  (cytosol)
   Genes: BB98_RS10075
   Rhea 17828; KEGG R00299; MetaNetX MNXR100612

25. Enolase, EC 4.2.1.11
   D-Glycerate 2-phosphate <-> Water + Phosphoenolpyruvate  (cytosol)
   Genes: 1051351.3.3412_3.peg
   Rhea 10167; KEGG R00658; MetaNetX MNXR97932

26. Pyruvate Kinase, EC 2.7.1.40
   ADP + proton + Phosphoenolpyruvate -> ATP + Pyruvate  (cytosol)
   Genes: 1051351.3.2113_36.peg or 1051351.3.2308_36.peg
   Rhea 18160; KEGG R00200; MetaNetX MNXR103371

27. L-Lactate Dehydrogenase, EC 1.1.1.27
   L-lactate + Nicotinamide adenine dinucleotide <-> proton + Nicotinamide adenine dinucleotide - reduced + Pyruvate  (cytosol)
   Genes: BB98_RS04230
   Rhea 23447; KEGG R00703; MetaNetX MNXR101040

28. phosphoenolpyruvate synthase, EC 2.7.9.2
   ATP + Water + Pyruvate -> AMP + 2 proton + Phosphoenolpyruvate + hydrogenphosphate  (cytosol)
   Genes: BB98_RS14110
   MetaNetX MNXR4414

29. fructose-1-phosphate kinase, EC 2.7.1.56
   ATP + D-Fructose 1-phosphate -> ADP + D-Fructose 1,6-bisphosphate + proton  (cytosol)
   Genes: unknown gene and BB98_RS11230
   MetaNetX MNXR2301

30. Glucose-1-phosphatase, irreversible
   D-Glucose 1-phosphate + Water -> D-glucose + hydrogenphosphate  (cytosol)
   Genes: BB98_RS18050

31. glucose-1-phosphate adenylyltransferase, EC 2.7.7.27
   ATP + D-Glucose 1-phosphate + proton -> ADP alpha-D-glucoside(2-) + Diphosphate  (cytosol)
   Genes: unknown gene and BB98_RS05270
   MetaNetX MNXR33815

32. ATPD-glucose 6-phosphotransferase, EC 2.7.1.1
   ATP + beta D-glucose -> ADP + beta-D-glucose 6-phosphate + proton  (cytosol)
   Genes: BB98_RS10075
   MetaNetX MNXR5673

33. Phosphofructokinase, EC 2.7.1.11
   ATP + D-Tagatose 6-phosphate -> ADP + proton + D-Tagatose 1,6-biphosphate  (cytosol)
   Genes: (BB98_RS11230 and unknown gene) or BB98_RS02270
   MetaNetX MNXR4173